One subsystem of NP_bin_29_pep (JianfengLiu1/Biohydrogen_GEMs_iMeta), a genome-scale metabolic model of an organism or community that the file does not name: 10 reactions and 8 genes.
The model file names no subsystems; reactions are grouped by the subsystem or pathway that their identifiers have in BiGG, VMH, KEGG or MetaCyc, so a group may be only a fragment of its pathway.

- L-Aspartate 4-semialdehyde + NADP+ + Phosphate <=> 4-Phospho-L-aspartate + H+ + NADPH in the cytosol. Aspartate-semialdehyde dehydrogenase (EC 1.2.1.11), encoded by NP_bin_29_GM001274.
- L-Aspartate + ATP <=> 4-Phospho-L-aspartate + ADP in the cytosol. Aspartate kinase (EC 2.7.2.4), encoded by NP_bin_29_GM000736 or NP_bin_29_GM001275.
- L-Aspartate 4-semialdehyde + Pyruvate => 2,3-Dihydrodipicolinate + 2 H2O + H+ in the cytosol. Dihydrodipicolinate synthase, no gene assigned.
- 2,3-Dihydrodipicolinate + H+ + NADPH => NADP+ + 2,3,4,5-Tetrahydrodipicolinate in the cytosol. Dihydrodipicolinate reductase (NADPH) (EC 1.3.1.26), encoded by NP_bin_29_GM001271.
- H2O + Succinyl-CoA + 2,3,4,5-Tetrahydrodipicolinate => CoA + N-Succinyl-2-L-amino-6-oxoheptanedioate in the cytosol. Tetrahydrodipicolinate succinylase (EC 2.3.1.117), no gene assigned.
- 2-Oxoglutarate + N-Succinyl-LL-2,6-diaminoheptanedioate <=> L-Glutamate + N-Succinyl-2-L-amino-6-oxoheptanedioate in the cytosol. Succinyldiaminopimelate transaminase (EC 2.6.1.17), no gene assigned.
- H2O + N-Succinyl-LL-2,6-diaminoheptanedioate => LL-2,6-Diaminoheptanedioate + Succinate in the cytosol. Succinyl-diaminopimelate desuccinylase (EC 3.5.1.18), no gene assigned.
- LL-2,6-Diaminoheptanedioate <=> Meso-2,6-Diaminoheptanedioate in the cytosol. Diaminopimelate epimerase (EC 5.1.1.7), encoded by NP_bin_29_GM000998.
- Meso-2,6-Diaminoheptanedioate + H+ => CO2 + L-Lysine in the cytosol. Diaminopimelate decarboxylase (EC 4.1.1.20), encoded by NP_bin_29_GM000509.
- L-Threonine => Acetaldehyde + Glycine in the cytosol. Threonine aldolase (EC 4.1.2.48, 4.1.2.5), encoded by NP_bin_29_GM000707 or NP_bin_29_GM000943.

Subsystem: Threonine and Lysine Metabolism